Pathway: Teichoic acid biosynthesis - Staphylococcus aureus subsp. aureus NCTC8325
KEGG pathway sao00552
Organism: Staphylococcus aureus subsp. aureus NCTC8325 (Prokaryotes > Bacteria > Bacilli > Staphylococcus)
Genes are placed on KEGG's reference pathway by orthology. The organism may not use every step.
Class: Metabolism > Glycan biosynthesis and metabolism

Reactions
* di-trans,poly-cis-Undecaprenyl diphosphate => di-trans,poly-cis-Undecaprenyl phosphate. di-trans,poly-cis-Undecaprenyl diphosphate + H2O <=> di-trans,poly-cis-Undecaprenyl phosphate + Orthophosphate (R05627, EC 3.6.1.27). Catalysed by undecaprenyl-diphosphatase: SAOUHSC_00691; undecaprenyl-diphosphatase: SAOUHSC_01423.
* UDP-N-acetyl-D-glucosamine + di-trans,poly-cis-Undecaprenyl phosphate => beta-GlcNAc-P-undecaprenol. UDP-N-acetyl-D-glucosamine + di-trans,poly-cis-Undecaprenyl phosphate <=> UDP + beta-GlcNAc-P-undecaprenol (R12808). Catalysed by lipoteichoic acid polyisoprenyl-phosphate beta-N-acetylglucosaminyltransferase: SAOUHSC_00713.
* beta-GlcNAc-P-undecaprenol + Polyglycerolphosphate lipoteichoic acid => (DAG)1 (Glc)2 (GlcNAc)1 (Gro)2 (*)1 (P)2. n beta-GlcNAc-P-undecaprenol + Polyglycerolphosphate lipoteichoic acid <=> n di-trans,poly-cis-Undecaprenyl phosphate + G13185 (R12811). Catalysed by lipoteichoic acid glycosylation protein: SAOUHSC_01213.
* D-Alanine + (DAG)1 (Glc)2 (GlcNAc)1 (Gro)2 (*)1 (P)2 => (Ala)1 (DAG)1 (Glc)2 (GlcNAc)1 (Gro)2 (*)1 (P)2. ATP + D-Alanine + G13185 <=> AMP + Diphosphate + G13186 (R12812, EC 6.1.1.13). Catalysed by D-alanine--poly(phosphoribitol) ligase subunit 1: SAOUHSC_00869; membrane protein involved in D-alanine export: SAOUHSC_00870; D-alanine transfer protein: SAOUHSC_00872; D-alanine--poly(phosphoribitol) ligase subunit 2: SAOUHSC_00871.
* D-Alanine + (DAG)1 (Gal)2 (Glc)1 (Gro)2 (*)1 (P)2 => (Ala)1 (DAG)1 (Gal)2 (Glc)1 (Gro)2 (*)1 (P)2. ATP + D-Alanine + G13192 <=> AMP + Diphosphate + G13193 (R12904, EC 6.1.1.13). Catalysed by D-alanine--poly(phosphoribitol) ligase subunit 1: SAOUHSC_00869; membrane protein involved in D-alanine export: SAOUHSC_00870; D-alanine transfer protein: SAOUHSC_00872; D-alanine--poly(phosphoribitol) ligase subunit 2: SAOUHSC_00871.
* UDP-N-acetyl-D-glucosamine + di-trans,poly-cis-Undecaprenyl phosphate => N-Acetyl-alpha-D-glucosaminyl-diphospho-ditrans,octacis-undecaprenol. UDP-N-acetyl-D-glucosamine + di-trans,poly-cis-Undecaprenyl phosphate <=> N-Acetyl-alpha-D-glucosaminyl-diphospho-ditrans,octacis-undecaprenol + UMP (R12859, EC 2.7.8.33). Catalysed by UDP-GlcNAc:undecaprenyl-phosphate/decaprenyl-phosphate GlcNAc-1-phosphate transferase: SAOUHSC_00762.
* N-Acetyl-alpha-D-glucosaminyl-diphospho-ditrans,octacis-undecaprenol + UDP-N-acetyl-D-mannosamine => N-Acetyl-beta-D-mannosaminyl-(1->4)-N-acetyl-alpha-D-glucosaminyl-diphospho-ditrans,octacis-undecaprenol. UDP-N-acetyl-D-mannosamine + N-Acetyl-alpha-D-glucosaminyl-diphospho-ditrans,octacis-undecaprenol <=> N-Acetyl-beta-D-mannosaminyl-(1->4)-N-acetyl-alpha-D-glucosaminyl-diphospho-ditrans,octacis-undecaprenol + UDP (R06129, EC 2.4.1.187). Catalysed by N-acetylglucosaminyldiphosphoundecaprenol N-acetyl-beta-D-mannosaminyltransferase: SAOUHSC_00640.
* N-Acetyl-beta-D-mannosaminyl-(1->4)-N-acetyl-alpha-D-glucosaminyl-diphospho-ditrans,octacis-undecaprenol + CDP-glycerol => 4-O-[(2R)-1-Glycerophospho]-N-acetyl-beta-D-mannosaminyl-(1->4)-N-acetyl-alpha-D-glucosaminyl-diphospho-ditrans,octacis-undecaprenol. CDP-glycerol + N-Acetyl-beta-D-mannosaminyl-(1->4)-N-acetyl-alpha-D-glucosaminyl-diphospho-ditrans,octacis-undecaprenol <=> CMP + 4-O-[(2R)-1-Glycerophospho]-N-acetyl-beta-D-mannosaminyl-(1->4)-N-acetyl-alpha-D-glucosaminyl-diphospho-ditrans,octacis-undecaprenol (R12860, EC 2.7.8.44). Catalysed by teichoic acid glycerol-phosphate primase: SAOUHSC_00643.
* PolyGroP-WTA + UDP-D-glucose => alpha-Glycosylated WTA. n UDP-D-glucose + PolyGroP-WTA <=> n UDP + alpha-Glycosylated WTA (R12862, EC 2.4.1.52). Catalysed by poly(glycerol-phosphate) alpha-glucosyltransferase: SAOUHSC_00548, SAOUHSC_00547.
* D-Alanine + alpha-Glycosylated WTA => (Ala)1 (Glc)1 (GlcNAc)1 (Gro)2 (ManNAc)1 (*)1 (P)2 (PP-Und)1. ATP + D-Alanine + alpha-Glycosylated WTA <=> AMP + Diphosphate + G13180 (R12863, EC 6.1.1.13). Catalysed by D-alanine--poly(phosphoribitol) ligase subunit 1: SAOUHSC_00869; membrane protein involved in D-alanine export: SAOUHSC_00870; D-alanine transfer protein: SAOUHSC_00872; D-alanine--poly(phosphoribitol) ligase subunit 2: SAOUHSC_00871.
* CDP-ribitol + Und-PP-GlcNAc-ManNAc-GroP-RboP => PolyRboP-WTA. n CDP-ribitol + Und-PP-GlcNAc-ManNAc-GroP-RboP <=> n CMP + PolyRboP-WTA (R12865, EC 2.7.8.47). Catalysed by CDP-ribitol ribitolphosphotransferase / teichoic acid ribitol-phosphate polymerase: SAOUHSC_00222, SAOUHSC_00227.
* D-Alanine + beta-Glycosylated WTA => (Ala)1 (Glc)1 (GlcNAc)1 (Gro)1 (ManNAc)1 (Rib-ol)2 (*)1 (P)3 (PP-Und)1. ATP + D-Alanine + beta-Glycosylated WTA <=> AMP + Diphosphate + G13171 (R12867, EC 6.1.1.13). Catalysed by D-alanine--poly(phosphoribitol) ligase subunit 1: SAOUHSC_00869; membrane protein involved in D-alanine export: SAOUHSC_00870; D-alanine transfer protein: SAOUHSC_00872; D-alanine--poly(phosphoribitol) ligase subunit 2: SAOUHSC_00871.
* CDP-glycerol + 4-O-[(2R)-1-Glycerophospho]-N-acetyl-beta-D-mannosaminyl-(1->4)-N-acetyl-alpha-D-glucosaminyl-diphospho-ditrans,octacis-undecaprenol => (GlcNAc)1 (Gro)2 (ManNAc)1 (P)2 (PP-Und)1. CDP-glycerol + 4-O-[(2R)-1-Glycerophospho]-N-acetyl-beta-D-mannosaminyl-(1->4)-N-acetyl-alpha-D-glucosaminyl-diphospho-ditrans,octacis-undecaprenol <=> CMP + G13172 (R12868, EC 2.7.8.45). Catalysed by teichoic acid glycerol-phosphate transferase: SAOUHSC_00223.
* (GlcNAc)1 (Gro)2 (ManNAc)1 (P)2 (PP-Und)1 + CDP-ribitol => (GlcNAc)1 (Gro)2 (ManNAc)1 (Rib-ol)1 (*)1 (P)3 (PP-Und)1. n CDP-ribitol + G13172 <=> n CMP + G13173 (R12869, EC 2.7.8.14). Catalysed by CDP-ribitol ribitolphosphotransferase / teichoic acid ribitol-phosphate polymerase: SAOUHSC_00222, SAOUHSC_00227.
* D-Alanine + alpha-O-GlcNAcylated WTA => (Ala)1 (GlcNAc)2 (Gro)2 (ManNAc)1 (Rib-ol)1 (*)1 (P)3 (PP-Und)1. ATP + D-Alanine + alpha-O-GlcNAcylated WTA <=> AMP + Diphosphate + G13175 (R12871, EC 6.1.1.13). Catalysed by D-alanine--poly(phosphoribitol) ligase subunit 1: SAOUHSC_00869; membrane protein involved in D-alanine export: SAOUHSC_00870; D-alanine transfer protein: SAOUHSC_00872; D-alanine--poly(phosphoribitol) ligase subunit 2: SAOUHSC_00871.
* (GlcNAc)1 (Gro)2 (ManNAc)1 (Rib-ol)1 (*)1 (P)3 (PP-Und)1 + UDP-N-acetyl-D-glucosamine => beta-O-GlcNAcylated WTA. n UDP-N-acetyl-D-glucosamine + G13173 <=> n UDP + beta-O-GlcNAcylated WTA (R12872, EC 2.4.1.355). Catalysed by poly(ribitol-phosphate) beta-N-acetylglucosaminyltransferase: SAOUHSC_00228.
* D-Alanine + beta-O-GlcNAcylated WTA => (Ala)1 (GlcNAc)2 (Gro)2 (ManNAc)1 (Rib-ol)1 (*)1 (P)3 (PP-Und)1. ATP + D-Alanine + beta-O-GlcNAcylated WTA <=> AMP + Diphosphate + G13177 (R12873, EC 6.1.1.13). Catalysed by D-alanine--poly(phosphoribitol) ligase subunit 1: SAOUHSC_00869; membrane protein involved in D-alanine export: SAOUHSC_00870; D-alanine transfer protein: SAOUHSC_00872; D-alanine--poly(phosphoribitol) ligase subunit 2: SAOUHSC_00871.
* D-Alanine + (GlcNAc)2 (Gro)2 (ManNAc)1 (Rib-ol)1 (*)1 (P)3 (PP-Und)1 => (Ala)1 (GlcNAc)2 (Gro)2 (ManNAc)1 (Rib-ol)1 (*)1 (P)3 (PP-Und)1. ATP + D-Alanine + G13178 <=> AMP + Diphosphate + G13179 (R12875, EC 6.1.1.13). Catalysed by D-alanine--poly(phosphoribitol) ligase subunit 1: SAOUHSC_00869; membrane protein involved in D-alanine export: SAOUHSC_00870; D-alanine transfer protein: SAOUHSC_00872; D-alanine--poly(phosphoribitol) ligase subunit 2: SAOUHSC_00871.
* UDP-N-acetyl-alpha-D-glucosamine => UDP-2-acetamido-4-dehydro-2,6-dideoxyglucose. UDP-N-acetyl-alpha-D-glucosamine <=> UDP-2-acetamido-4-dehydro-2,6-dideoxyglucose + H2O (R10266, EC 4.2.1.135). Catalysed by UDP-N-acetylglucosamine 4,6-dehydratase: SAOUHSC_00117.
* UDP-D-glucose + 1,2-Diacyl-sn-glycerol => beta-Glc-DAG. UDP-D-glucose + 1,2-Diacyl-sn-glycerol <=> UDP + beta-Glc-DAG (R12898, EC 2.4.1.315). Catalysed by processive 1,2-diacylglycerol beta-glucosyltransferase: SAOUHSC_00953.
* UDP-D-glucose + beta-Glc-DAG => Glc2-DAG. UDP-D-glucose + beta-Glc-DAG <=> UDP + Glc2-DAG (R12899, EC 2.4.1.315). Catalysed by processive 1,2-diacylglycerol beta-glucosyltransferase: SAOUHSC_00953.
* Phosphatidylglycerol + Glc2-DAG => GroP-Glc2DAG. Phosphatidylglycerol + Glc2-DAG <=> 1,2-Diacyl-sn-glycerol + GroP-Glc2DAG (R12900, EC 2.7.8.20). Catalysed by lipoteichoic acid synthase: SAOUHSC_00728.
* Phosphatidylglycerol + GroP-Glc2DAG => Polyglycerolphosphate lipoteichoic acid. n Phosphatidylglycerol + GroP-Glc2DAG <=> n 1,2-Diacyl-sn-glycerol + Polyglycerolphosphate lipoteichoic acid (R12901). Catalysed by lipoteichoic acid synthase: SAOUHSC_00728.
* Phosphatidylglycerol + GroP-Gal-Glc-DAG => Polyglycerolphosphate lipoteichoic acid. n Phosphatidylglycerol + GroP-Gal-Glc-DAG <=> n 1,2-Diacyl-sn-glycerol + Polyglycerolphosphate lipoteichoic acid (R12813). Catalysed by lipoteichoic acid synthase: SAOUHSC_00728.

Other genes on the map
* SAOUHSC_01361: transcriptional regulator [K01005; EC 2.7.8.-]
* SAOUHSC_00997: hypothetical protein [K01005; EC 2.7.8.-]
* SAOUHSC_02583: transcriptional regulator [K01005; EC 2.7.8.-]
